One subsystem of 72759.16 (emmamglass/PATHGENN), a genome-scale metabolic model of Staphylococcus aureus: 13 reactions and 21 genes.
The model file names no subsystems; reactions are grouped by the subsystem or pathway that their identifiers have in BiGG, VMH, KEGG or MetaCyc, so a group may be only a fragment of its pathway.
The model names genes by KEGG entries, such as sau:SA0236. These are probably homologs, not this organism's own genes.

reaction | equation | compartment | EC | gene rule | PMID
Protein-N(pai)-phosphohistidine:sugar N(pai)-phosphotransferase | Dulcose + Protein N-pros-phosphohistidine <-> Galactitol 1-phosphate + Protein histidine | cytosol | 2.7.1.69 | sau:SA0236 or sau:SA0238 or sau:SA0237 | -
Protein-N(pai)-phosphohistidine:sugar N(pai)-phosphotransferase | beta-Lactose + Protein N-pros-phosphohistidine <-> Lactose-6-phosphate + Protein histidine | cytosol | 2.7.1.69 | sau:SA1992 or suc:ECTR2_2051 or sau:SA1993 | -
Lactose 6-phosphate 6-phosphogalactohydrolase | Lactose-6-phosphate + H2O <-> beta-D-Glucose + 6-Phospho-D-galactose | cytosol | 3.2.1.85 | sau:SA1991 | -
D-Galactose 6-phosphate ketol-isomerase | 6-Phospho-D-galactose <-> D-Tagatose 6-phosphate | cytosol | 5.3.1.26 | sau:SA1996 or sau:SA1997 | -
CTP:D-Tagatose 6-phosphate 1-phosphotransferase | CTP + D-Tagatose 6-phosphate <-> D-Tagatose 1,6-biphosphate + H+ + CDP | cytosol | 2.7.1.11 | sah:SaurJH1_1789 | -
ITP:D-Tagatose 6-phosphate 1-phosphotransferase | ITP + D-Tagatose 6-phosphate <-> IDP + H+ + D-Tagatose 1,6-biphosphate | cytosol | 2.7.1.11 | sah:SaurJH1_1789 | -
UTP:D-Tagatose 6-phosphate 1-phosphotransferase | UTP + D-Tagatose 6-phosphate <-> UDP + H+ + D-Tagatose 1,6-biphosphate | cytosol | 2.7.1.11 | sah:SaurJH1_1789 | -
ATP:D-tagatose-6-phosphate 1-phosphotransferase | ATP + D-Tagatose 6-phosphate <-> ADP + H+ + D-Tagatose 1,6-biphosphate | cytosol | 2.7.1.11, 2.7.1.144, 2.7.1.56 | sah:SaurJH1_1789 or sau:SA1995 | -
D-Tagatose 1,6-Bisphosphate D-Glyceraldehyde-3-Phosphate-Lyase (Glycerone-Phosphate-Forming) | D-Tagatose 1,6-biphosphate <-> Glycerone-phosphate + Glyceraldehyde3-phosphate | cytosol | 4.1.2.40 | sau:SA1994 | -
Sucrose Alpha-Glucohydrolase | Sucrose + H2O <-> D-Fructose + ALPHA-D-GLUCOSE | cytosol | 3.2.1.10, 3.2.1.20, 3.2.1.26 | dco:SAMEA4475696_1400 or sau:SA1846 or sah:SaurJH1_1595 | -
Stachyose Fructohydrolase | Stachyose + H2O <-> Manninotriose + D-Fructose | cytosol | 3.2.1.26 | sau:SA1846 | -
Raffinose Fructohydrolase | Melitose + H2O <-> Melibiose + D-Fructose | cytosol | 3.2.1.26 | sau:SA1846 | -
4-epimerase | UDP-glucose <-> UDP-galactose | cytosol | 5.1.3.2 | baco:OXB_0094 or sau:SA0123 or puv:PUV_23990 or sau:SA0157 or nid:NPIRD3C_0021 or dtm:BJL86_2650 | -

Subsystem: Galactose metabolism